SRR9219993.asm1 (Gibbons-Lab/2021_microbiome_course_data): Alternate Carbon Metabolism
Organism: an organism or community that the file does not name
215 reactions and 269 genes.
The model file names no subsystems; reactions are grouped by the subsystem or pathway that their identifiers have in BiGG, VMH, KEGG or MetaCyc, so a group may be only a fragment of its pathway.

reaction | equation | compartment | EC | gene rule | PMID
12PPDt: S-Propane-1,2-diol facilitated transport | (S)-Propane-1,2-diol [extracellular space] ⇌ (S)-Propane-1,2-diol [cytosol] | several | - | k141_1997_59 | -
LCARS: Lacaldehyde reductase (S-propane-1,2-diol forming) | H+ + L-Lactaldehyde + NADH ⇌ (S)-Propane-1,2-diol + NAD+ | cytosol | 1.1.1.77 | k141_2949_54 or k141_3145_66 | -
PPDD: Propanediol dehydratase | (S)-Propane-1,2-diol → H2O + Propanal | cytosol | 4.2.1.28 | k141_2798_2 | -
ALDD3y: Aldehyde dehydrogenase (propanal, NADP) | H2O + NADP+ + Propanal → 2 H+ + NADPH + Propionate (n-C3:0) | cytosol | - | k141_232_56 or k141_3201_57 or k141_532_137 or k141_597_2 | -
ACCOAL: Acetate-CoA ligase (ADP-forming) | ATP + CoA + Propionate (n-C3:0) → ADP + Phosphate + Propanoyl-CoA | cytosol | 6.2.1.13 | k141_2198_55 or k141_2949_33 | -
MCITS: 2-methylcitrate synthase | H2O + Oxaloacetate + Propanoyl-CoA → 2-Methylcitrate + CoA + H+ | cytosol | 2.3.3.5 | k141_2949_31 | -
MCITD: 2-methylcitrate dehydratase | 2-Methylcitrate → Cis-2-Methylaconitate + H2O | cytosol | 4.2.1.79 | k141_2949_32 | -
MICITDr: 2-methylisocitrate dehydratase | Cis-2-Methylaconitate + H2O ⇌ Methylisocitrate | cytosol | 4.2.1.99 | k141_1346_234 or k141_271_27 or k141_3360_2 | -
MCITL2: Methylisocitrate lyase | Methylisocitrate ⇌ Pyruvate + Succinate | cytosol | 4.1.3.30 | k141_2352_39 or k141_2949_30 | -
DDPGALA: 2-dehydro-3-deoxy-6-phosphogalactonate aldolase | 2-Dehydro-3-deoxy-D-galactonate 6-phosphate ⇌ Glyceraldehyde 3-phosphate + Pyruvate | cytosol | 4.1.2.21, 4.1.2.55 | k141_1313_8 | -
GAPP: Glyceraldehyde-3-phosphate phosphatase | Glyceraldehyde 3-phosphate + H2O → D-Glyceraldehyde + Phosphate | cytosol | - | k141_2916_113 | -
ALCD19: Alcohol dehydrogenase (glycerol) | D-Glyceraldehyde + H+ + NADH ⇌ Glycerol + NAD+ | cytosol | 1.1.1.21, 1.1.1.72 | k141_1784_2 or k141_2030_1 or k141_2783_30 or k141_2949_54 or k141_3201_57 or k141_3201_59 or k141_3568_42 or k141_415_69 | -
GLYCDx: Glycerol dehydrogenase | Glycerol + NAD+ → Dihydroxyacetone + H+ + NADH | cytosol | 1.1.1.6 | k141_1315_43 or k141_1997_84 | -
DHAPT: Dihydroxyacetone phosphotransferase | Dihydroxyacetone + Phosphoenolpyruvate → Dihydroxyacetone phosphate + Pyruvate | cytosol | 2.7.1.121 | (k141_2082_17 and k141_2082_18) or (k141_2082_17 and k141_2082_18 and k141_896_88) or (k141_2082_16 and k141_2082_17 and k141_2082_18 and k141_896_88 and k141_896_89) | -
ALKP: Alkaline phosphatase | Dihydroxyacetone phosphate + H2O → Dihydroxyacetone + Phosphate | cytosol | 3.1.3.1, 3.1.3.2 | k141_283_6 or k141_68_18 | -
FCLPA: L-fuculose 1-phosphate aldolase | L-Fuculose 1-phosphate ⇌ Dihydroxyacetone phosphate + L-Lactaldehyde | cytosol | 4.1.2.17 | k141_3145_65 or k141_532_62 | -
G3PD2: Glycerol-3-phosphate dehydrogenase (NADP) | Glycerol 3-phosphate + NADP+ ⇌ Dihydroxyacetone phosphate + H+ + NADPH | cytosol | 1.1.1.94 | k141_3201_77 | -
RMPA: Rhamnulose-1-phosphate aldolase | L-Rhamnulose 1-phosphate ⇌ Dihydroxyacetone phosphate + L-Lactaldehyde | cytosol | 4.1.2.19 | k141_1997_34 or k141_1997_36 | -
TGBPA: Tagatose-bisphosphate aldolase | D-Tagatose 1,6-biphosphate ⇌ Dihydroxyacetone phosphate + Glyceraldehyde 3-phosphate | cytosol | 4.1.2.40 | k141_2143_69 or (k141_2143_62 and k141_2143_69) or (k141_2143_62 and k141_2783_22) or (k141_2783_22 and k141_424_64) or (k141_424_64 and k141_424_65) | -
LCADi: Lactaldehyde dehydrogenase | H2O + L-Lactaldehyde + NAD+ → 2 H+ + L-Lactate + NADH | cytosol | 1.2.1.22 | k141_271_56 or k141_2949_7 or k141_3201_57 or k141_415_12 or k141_597_2 or k141_896_58 | -
LCARSyi: Lacaldehyde reductase (S-propane-1,2-diol forming) | H+ + L-Lactaldehyde + NADPH → (S)-Propane-1,2-diol + NADP+ | cytosol | - | k141_2949_24 | -
GLYK: Glycerol kinase | ATP + Glycerol → ADP + Glycerol 3-phosphate + H+ | cytosol | 2.7.1.30 | k141_155_9 or k141_1997_58 or k141_3145_62 | -
G3PT: Glycerol-3-phosphatase | Glycerol 3-phosphate + H2O → Glycerol + Phosphate | cytosol | 3.1.3.2, 3.1.3.21 | k141_1315_98 or k141_152_46 or k141_3367_51 | -
OCOAT2r: 3-oxoacid CoA-transferase (Succinyl-CoA: 3-methylbutanoate) | 3-Methylbutanoic acid + Succinyl-CoA ⇌ Isovaleryl-CoA + Succinate | cytosol | - | k141_621_44 | -
MBCOAi: 3-Methylbutanoyl-CoA:(acceptor) 2,3-oxidoreductase | FAD + Isovaleryl-CoA ⇌ 3-Methylbut-2-enoyl-CoA + FADH2 | cytosol | 1.3.8.4, 1.3.8.7, 1.3.99.10 | k141_1346_156 | -
PPCSCT: Propanoyl-CoA: succinate CoA-transferase | Propanoyl-CoA + Succinate → Propionate (n-C3:0) + Succinyl-CoA | cytosol | 2.8.3.1 | k141_621_44 | -
PPAKr: Propionate kinase | ADP + Propanoyl phosphate ⇌ ATP + Propionate (n-C3:0) | cytosol | 2.7.2.15 | k141_152_49 or k141_2143_47 or k141_2916_279 | -
MMM: Methylmalonyl-CoA mutase | Succinyl-CoA → (S)-Methylmalonyl-CoA | cytosol | - | k141_621_47 | -
MMCD: Methylmalonyl-CoA decarboxylase | H+ + (S)-Methylmalonyl-CoA → CO2 + Propanoyl-CoA | cytosol | 4.1.1.41, 4.1.1.9 | k141_621_45 | -
PCNO: Propanoyl-CoA:NADP+ 2-oxidoreductase | NADP+ + Propanoyl-CoA ⇌ H+ + NADPH + Propenoyl-CoA | cytosol | 1.3.1.-, 1.3.1.84 | k141_2783_30 | -
PTA2: Phosphate acetyltransferase | Phosphate + Propanoyl-CoA → CoA + Propanoyl phosphate | cytosol | 2.3.1.222, 2.3.1.8 | k141_152_50 or k141_2231_1 or k141_896_50 | -
MME: Methylmalonyl-CoA epimerase | (R)-Methylmalonyl-CoA ⇌ (S)-Methylmalonyl-CoA | cytosol | 5.1.99.1 | - | -
MMM2: Methylmalonyl-CoA mutase | Succinyl-CoA → (R)-Methylmalonyl-CoA | cytosol | 5.4.99.2 | k141_621_47 | -
13PPDH2: 1,3-propanediol dehydrogenase | 3-Hydroxypropanal + H+ + NADPH ⇌ 1,3-Propanediol + NADP+ | cytosol | - | k141_232_56 | -
2DGLCNRx: 2-dehydro-D-gluconate reductase (NADH) | 2-Dehydro-D-gluconate + H+ + NADH → D-Gluconate + NAD+ | cytosol | - | k141_3201_18 | -
5DKGR: 5-keto-D-gluconate 5-reductase | D-Gluconate + NAD+ ⇌ 5-Dehydro-D-gluconate + H+ + NADH | cytosol | - | k141_3145_25 or k141_532_134 | -
5DGLCNR: 5-dehydro-D-gluconate reductase | 5-Dehydro-D-gluconate + H+ + NADPH → D-Gluconate + NADP+ | cytosol | 1.1.1.69 | k141_532_134 | -
GNK: Gluconokinase | ATP + D-Gluconate → 6-Phospho-D-gluconate + ADP + H+ | cytosol | 2.7.1.12 | k141_155_9 or k141_1835_100 or k141_532_136 | -
GNP: Phosphogluconate phosphatase | 6-Phospho-D-gluconate + H2O → D-Gluconate + Phosphate | cytosol | - | k141_151_32 or k141_283_6 | -
IDOND: L-idonate 5-dehydrogenase | 5-Dehydro-D-gluconate + H+ + NADH ⇌ L-Idonate + NAD+ | cytosol | 1.1.1.264, 1.1.1.366 | k141_532_135 | -
IDOND2: L-indonate 5-dehydrogenase (NADP) | 5-Dehydro-D-gluconate + H+ + NADPH → L-Idonate + NADP+ | cytosol | 1.1.1.264 | k141_532_135 | -
2DGLCNRy: 2-dehydro-D-gluconate reductase (NADPH) | 2-Dehydro-D-gluconate + H+ + NADPH → D-Gluconate + NADP+ | cytosol | 1.1.1.215 | k141_3201_18 | -
2HH24DDH1: 2hh24dd hydratase | 2-Hydroxyhepta-2-4-dienedioate + H2O → 2,4-Dihydroxyhept-2-enedioate | cytosol | - | k141_2949_48 | -
DHEDAA: 2,4-dihydroxyhept-2-ene-1,7-dioic acid aldolase | 2,4-Dihydroxyhept-2-enedioate → Pyruvate + Succinic semialdehyde | cytosol | 4.1.2.52 | k141_3640_4 | -
3HCINNMH: 3-hydroxycinnamate hydroxylase | 3-hydroxycinnamic acid + H+ + NADH + O2 → 2,3-dihydroxicinnamic acid + H2O + NAD+ | cytosol | 1.14.13.127 | k141_2949_45 | -
DHCINDO: 2,3-dihydroxycinnamate 1,2-dioxygenase | 2,3-dihydroxicinnamic acid + O2 → H+ + 2-hydroxy-6-ketononatrienedioate | cytosol | 1.13.11.16 | k141_2949_46 | -
HKNTDH: 2-hydroxy-6-ketononotrienedioate hydrolase | H2O + 2-hydroxy-6-ketononatrienedioate → Fumarate + H+ + 2-Oxopent-4-enoate | cytosol | 3.7.1.14 | k141_2949_47 | -
OP4ENH: 2-oxopent-4-enoate hydratase | H2O + 2-Oxopent-4-enoate → 4-Hydroxy-2-oxopentanoate | cytosol | 4.2.1.80 | k141_2949_48 | -
HOPNTAL: 4-hydroxy-2-oxopentanoate aldolase | 4-Hydroxy-2-oxopentanoate → Acetaldehyde + Pyruvate | cytosol | 4.1.2.n4, 4.1.3.39 | k141_2949_50 | -
ALDD2x: Aldehyde dehydrogenase (acetaldehyde, NAD) | Acetaldehyde + H2O + NAD+ → Acetate + 2 H+ + NADH | cytosol | 1.2.1.3, 1.2.1.5 | k141_271_56 or k141_2916_132 or k141_2949_7 or k141_3201_57 or k141_597_2 or k141_696_25 or k141_896_58 | -
ALDD2y: Aldehyde dehydrogenase (acetaldehyde, NADP) | Acetaldehyde + H2O + NADP+ → Acetate + 2 H+ + NADPH | cytosol | 1.2.1.-, 1.2.1.4, 1.2.1.5 | k141_1107_10 or k141_1784_2 or k141_232_56 or k141_232_62 or k141_2916_132 or k141_2949_7 or k141_3201_57 or k141_532_137 or k141_597_2 or k141_896_58 | -
3HPPPNH: 3-(3-hydroxy-phenyl)propionate hydroxylase | 3-(3-hydroxy-phenyl)propionate + H+ + NADH + O2 → 3-(2,3-Dihydroxyphenyl)propanoate + H2O + NAD+ | cytosol | 1.14.13.127 | k141_2949_45 | -
HPPPNDO: 2,3-dihydroxypheylpropionate 1,2-dioxygenase | 3-(2,3-Dihydroxyphenyl)propanoate + O2 → H+ + 2-Hydroxy-6-oxonona-2,4-diene-1,9-dioate | cytosol | 1.13.11.16 | k141_2949_46 | -
HKNDDH: 2-hydroxy-6-ketonona-2,4-dienedioic acid hydrolase | H2O + 2-Hydroxy-6-oxonona-2,4-diene-1,9-dioate → H+ + 2-Oxopent-4-enoate + Succinate | cytosol | 3.7.1.14 | k141_2949_47 | -
AAMYL: Alpha-amylase | 1,4-alpha-D-glucan → Maltohexaose | cytosol | - | k141_2916_305 | -
AMALT4: Amylomaltase (maltohexaose) | Maltose + Maltohexaose → D-Glucose + Maltoheptaose | cytosol | 2.4.1.25 | k141_1835_76 | -
XYLI2: Xylose isomerase | D-Glucose ⇌ D-Fructose | cytosol | 5.3.1.5 | k141_3201_31 | -
HEX7: Hexokinase (D-fructose:ATP) | ATP + D-Fructose → ADP + D-Fructose 6-phosphate + H+ | cytosol | 2.7.1.1, 2.7.1.4 | k141_1313_76 or k141_155_8 or k141_2963_14 or k141_68_29 | -
ALLULPE: Allulose 6-phosphate epimerase | Allulose 6-phosphate ⇌ D-Fructose 6-phosphate | cytosol | 5.1.3.- | k141_2198_37 | -
F6PP: D-fructose 6-phosphate phosphatase | D-Fructose 6-phosphate + H2O → D-Fructose + Phosphate | cytosol | - | k141_1313_4 or k141_1330_7 or k141_152_46 or k141_283_6 or k141_3367_51 | -
M1PD: Mannitol-1-phosphate 5-dehydrogenase | D-Mannitol 1-phosphate + NAD+ ⇌ D-Fructose 6-phosphate + H+ + NADH | cytosol | 1.1.1.17 | k141_3201_66 | -
MAN6PI: Mannose-6-phosphate isomerase | D-Mannose 6-phosphate ⇌ D-Fructose 6-phosphate | cytosol | 5.3.1.8 | k141_2015_7 or k141_424_20 | -
SBTPD: Sorbitol-6-phosphate dehydrogenase | NAD+ + D-Sorbitol 6-phosphate ⇌ D-Fructose 6-phosphate + H+ + NADH | cytosol | 1.1.1.140 | k141_283_16 | -
MLTG5: Maltodextrin glucosidase (maltoheptaose) | H2O + Maltoheptaose → D-Glucose + Maltohexaose | cytosol | 3.2.1.20 | k141_532_109 or k141_68_37 | -
MLTG4: Maltodextrin glucosidase (maltohexaose) | H2O + Maltohexaose → D-Glucose + Maltopentaose | cytosol | 3.2.1.20 | k141_532_109 or k141_68_37 | -
AMALT3: Amylomaltase (maltopentaose) | Maltose + Maltopentaose → D-Glucose + Maltohexaose | cytosol | 2.4.1.25 | k141_1835_76 | -
MLTP2: Maltodextrin phosphorylase (maltohexaose) | Maltohexaose + Phosphate ⇌ D-Glucose 1-phosphate + Maltopentaose | cytosol | 2.4.1.1 | k141_1835_77 | -
MLTP1: Maltodextrin phosphorylase (maltopentaose) | Maltopentaose + Phosphate ⇌ D-Glucose 1-phosphate + Maltotetraose | cytosol | 2.4.1.1 | k141_1835_77 | -
MLTP3: Maltodextrin phosphorylase (maltoheptaose) | Maltoheptaose + Phosphate ⇌ D-Glucose 1-phosphate + Maltohexaose | cytosol | 2.4.1.1 | k141_1835_77 | -
PGMT: Phosphoglucomutase | D-Glucose 1-phosphate ⇌ D-Glucose 6-phosphate | cytosol | 5.4.2.2, 5.4.2.5, 5.4.2.8 | k141_1315_111 or k141_151_32 or k141_2143_102 or k141_271_73 or k141_283_6 or k141_3201_81 or k141_424_19 | -
FRULYSDG: Fructoselysine phosphate deglycase | Fructoselysine Phosphate + H2O ⇌ D-Glucose 6-phosphate + L-Lysine | cytosol | - | - | -
TRE6PS: Alpha,alpha-trehalose-phosphate synthase (UDP-forming) | D-Glucose 6-phosphate + UDPglucose → H+ + Alpha,alpha'-Trehalose 6-phosphate + UDP | cytosol | 2.4.1.15 | k141_2916_278 | -
TRE6PH: Trehalose-6-phosphate hydrolase | H2O + Alpha,alpha'-Trehalose 6-phosphate → D-Glucose 6-phosphate + D-Glucose | cytosol | 3.2.1.122, 3.2.1.93 | k141_532_109 | -
TRE6PP: Trehalose-phosphatase | H2O + Alpha,alpha'-Trehalose 6-phosphate → Phosphate + Trehalose | cytosol | 3.1.3.12 | k141_2143_47 or k141_271_72 or k141_2916_278 or k141_2916_279 | -
MTI: Maltose trehalose isomerase | Trehalose ⇌ Maltose | cytosol | 5.4.99.16 | k141_2872_2 or k141_532_109 | -
AMALT1: Amylomaltase (maltotriose) | Maltose + Maltotriose → D-Glucose + Maltotetraose | cytosol | 2.4.1.25 | k141_1835_76 | -
AMALT2: Amylomaltase (maltotetraose) | Maltose + Maltotetraose → D-Glucose + Maltopentaose | cytosol | 2.4.1.25 | k141_1835_76 | -
MLTG3: Maltodextrin glucosidase (maltopentaose) | H2O + Maltopentaose → D-Glucose + Maltotetraose | cytosol | 3.2.1.20, 3.2.1.74 | k141_532_109 or k141_68_37 | -
MLTG2: Maltodextrin glucosidase (maltotetraose) | H2O + Maltotetraose → D-Glucose + Maltotriose | cytosol | - | k141_532_109 or k141_68_37 | -
MLTG1: Maltodextrin glucosidase (maltotriose) | H2O + Maltotriose → D-Glucose + Maltose | cytosol | 3.2.1.20 | k141_1997_7 or k141_532_109 or k141_68_37 | -
TREH: Alpha,alpha-trehalase | H2O + Trehalose → 2 D-Glucose | cytosol | 3.2.1.28 | k141_2082_15 or k141_2963_21 | -
TREP | Phosphate + Trehalose → D-Glucose 1-phosphate + D-Glucose | cytosol | - | k141_271_72 | -
UGLT: UDPglucose--hexose-1-phosphate uridylyltransferase | Alpha-D-Galactose 1-phosphate + UDPglucose ⇌ D-Glucose 1-phosphate + UDPgalactose | cytosol | 2.7.7.12 | k141_654_11 | -
UDPG4E: UDPglucose 4-epimerase | UDPglucose ⇌ UDPgalactose | cytosol | 5.1.3.2 | k141_1330_47 or k141_3201_87 or k141_654_10 | -
AAMYLpp: Alpha-amylase (periplasm) | 1,4-alpha-D-glucan → Maltohexaose | periplasm | - | k141_3201_37 | -
AB6PGH: Arbutin 6-phosphate glucohydrolase | Arbutin 6-phosphate + H2O → D-Glucose 6-phosphate + Hydroquinone | cytosol | 3.2.1.86 | k141_2627_9 or k141_283_27 or k141_2916_120 or k141_621_60 or (k141_2916_120 and k141_621_60) | -
ACM6PH: N-acetylmuramate 6-phosphate hydrolase | N-acetylmuramate 6-phosphate + H2O → N-Acetyl-D-glucosamine 6-phosphate + D-Lactate | cytosol | 4.2.1.126 | k141_896_77 | -
AGDC: N-acetylglucosamine-6-phosphate deacetylase | N-Acetyl-D-glucosamine 6-phosphate + H2O → Acetate + D-Glucosamine 6-phosphate | cytosol | 3.5.1.25 | k141_1315_100 or k141_2143_67 or k141_3380_2 | -
G6PDA: Glucosamine-6-phosphate deaminase | D-Glucosamine 6-phosphate + H2O → D-Fructose 6-phosphate + Ammonium | cytosol | 3.5.99.6 | k141_1315_101 or k141_2143_73 | -
AMANAPEr: N-acetylmannosamine 6-phosphate epimerase | N-Acetyl-D-mannosamine 6-phosphate ⇌ N-Acetyl-D-glucosamine 6-phosphate | cytosol | 5.1.3.9 | k141_1804_2 or k141_2143_143 | -
ACNML: N-Acetylneuraminate lyase | N-Acetylneuraminate → N-Acetyl-D-mannosamine + Pyruvate | cytosol | 4.1.3.3 | k141_2028_3 or k141_2143_145 | -
AMANK: N-acetyl-D-mannosamine kinase | N-Acetyl-D-mannosamine + ATP → N-Acetyl-D-mannosamine 6-phosphate + ADP + H+ | cytosol | 2.7.1.60 | k141_2143_142 | -
ADNUC: Adenosine hydrolase | Adenosine + H2O → Adenine + D-Ribose | cytosol | 3.2.2.1, 3.2.2.7, 3.2.2.8 | k141_1315_85 or k141_1346_147 or k141_3640_92 | -
RBK: Ribokinase | ATP + D-Ribose → ADP + H+ + Alpha-D-Ribose 5-phosphate | cytosol | 2.7.1.15 | k141_1322_23 or k141_155_8 or k141_1997_12 or k141_792_6 | -
PPM: Phosphopentomutase | Alpha-D-Ribose 1-phosphate ⇌ Alpha-D-Ribose 5-phosphate | cytosol | 5.4.2.2, 5.4.2.7 | k141_1346_96 or k141_1835_38 or k141_2143_102 or k141_424_19 | -
R5PP: Ribose 5-phosphate phosphatase | H2O + Alpha-D-Ribose 5-phosphate → Phosphate + D-Ribose | cytosol | - | k141_1313_4 or k141_1315_98 or k141_152_46 or k141_283_6 or k141_3367_51 | -
ALCD4: Alcohol dehydrogenase (butanol) | Butanol + NAD+ ⇌ Butanal + H+ + NADH | cytosol | 1.1.1.- | k141_2030_1 or k141_3201_59 | -
ALDD4: Aldehyde dehydrogenase (butanal, NAD) | Butanal + H2O + NAD+ → Butyrate (n-C4:0) + 2 H+ + NADH | cytosol | - | k141_2949_7 | -
BUTCT: Acetyl-CoA:butyrate-CoA transferase | Acetyl-CoA + Butyrate (n-C4:0) → Acetate + Butanoyl-CoA | cytosol | 2.8.3.8 | k141_3640_33 and k141_3640_34 | -
ALDD19xr: Aldehyde dehydrogenase (phenylacetaldehyde, NAD) | H2O + NAD+ + Phenylacetaldehyde ⇌ 2 H+ + NADH + Phenylacetic acid | cytosol | 1.2.1.39, 1.2.1.5 | k141_271_56 or k141_2949_7 or k141_3201_57 or k141_415_36 or k141_597_2 or k141_896_58 | -
ALLK: Allose kinase | D-Allose + ATP → ADP + D-Allose 6-phosphate + H+ | cytosol | 2.7.1.55 | k141_2198_38 | -
ALLPI: Allose 6-phosphate isomerase | D-Allose 6-phosphate ⇌ Allulose 6-phosphate | cytosol | 5.3.1.6 | k141_2198_32 | -
ALLTAMH: Allantoate amidohydrolase | Allantoate + 2 H2O + 2 H+ → CO2 + 2 Ammonium + (-)-Ureidoglycolate | cytosol | 3.5.3.9 | k141_1107_25 or k141_1107_26 | -
ALTRH: Altronate hydrolase | D-Altronate → 2-Dehydro-3-deoxy-D-gluconate + H2O | cytosol | 4.2.1.7 | k141_1927_2 or k141_2143_21 | -
DDGLK: 2-dehydro-3-deoxygluconokinase | 2-Dehydro-3-deoxy-D-gluconate + ATP → 2-Dehydro-3-deoxy-D-gluconate 6-phosphate + ADP + H+ | cytosol | 2.7.1.178, 2.7.1.45 | k141_2963_14 or k141_424_69 or k141_88_1 | -
ARABDI: L-fucose isomerase | D Arabinose ⇌ D-Ribulose | cytosol | 5.3.1.3 | k141_3145_63 | -
ARAI: L-arabinose isomerase | L-Arabinose ⇌ L-Ribulose | cytosol | 5.3.1.4, 5.3.1.5 | k141_1346_179 | -
RBK_L1: L-ribulokinase (L-ribulose) | ATP + L-Ribulose → ADP + H+ + L-Ribulose 5-phosphate | cytosol | 2.7.1.16 | k141_1346_180 or k141_2903_45 | -
RBP4E: L-ribulose-phosphate 4-epimerase | L-Ribulose 5-phosphate ⇌ D-Xylulose 5-phosphate | cytosol | 5.1.3.4 | k141_1346_178 or k141_1835_44 or k141_3201_49 or k141_532_62 | -
ARGDr: Arginine deiminase | L-Arginine + H2O → L-Citrulline + Ammonium | cytosol | 3.5.3.6 | k141_532_120 | -
ASCBPL: L-ascorbate 6-phosphate lactonase | L-ascorbate-6-phosphate + H2O → 3-keto-L-gulonate-6-phosphate + H+ | cytosol | 3.1.1.- | k141_532_56 | -
KG6PDC: 3-keto-L-gulonate 6-phosphate decarboxylase | 3-keto-L-gulonate-6-phosphate + H+ → CO2 + L-Xylulose 5-phosphate | cytosol | 4.1.1.85 | k141_2126_3 or k141_3201_47 or k141_532_60 | -
X5PL3E: L-xylulose 5-phosphate 3-epimerase | L-Xylulose 5-phosphate → L-Ribulose 5-phosphate | cytosol | 5.-.-.-, 5.1.3.22 | k141_3201_48 or k141_532_61 | -
BGLA1: 6-phospho-beta-glucosidase | 6-Phospho-beta-D-glucosyl-(1,4)-D-glucose + H2O → D-Glucose 6-phosphate + D-Glucose | cytosol | - | k141_2627_9 or k141_283_27 or k141_2916_120 or k141_621_60 | -
CDGUNPD: 3,5-cyclic-nucleotide phosphodiesterase | Cyclic diguanosine monophosphate + H2O → 5-Phosphoguanylyl(3->5)guanosine + H+ | cytosol | - | k141_271_37 or k141_2916_215 or k141_2949_10 or k141_2963_11 or k141_2963_15 or k141_3640_35 or k141_415_81 or k141_424_52 or k141_896_6 | -
CINNDO: Cinnamate dioxygenase | Trans-Cinnamate + H+ + NADH + O2 → Cis-3-(3-carboxyethenyl)-3,5-cyclohexadiene-1,2-diol + NAD+ | cytosol | 1.14.12.19 | k141_3568_35 and k141_3568_36 and k141_3568_37 and k141_3568_39 | -
DHCIND: 2,3-dihydroxycinnamate dehydrogenase | Cis-3-(3-carboxyethenyl)-3,5-cyclohexadiene-1,2-diol + NAD+ → 2,3-dihydroxicinnamic acid + H+ + NADH | cytosol | 1.3.1.87 | k141_3568_38 | -
CYTDH: Cytidine hydrolase | Cytidine + H2O → Cytosine + D-Ribose | cytosol | 3.2.2.3, 3.2.2.8 | k141_1315_85 or k141_1346_147 or k141_3640_92 | -
DAPAL: 2,3-diaminopropionate amonnia lyase | 2,3-diaminopropionate + H2O + H+ → 2 Ammonium + Pyruvate | cytosol | 4.3.1.15 | k141_621_90 | -
DC6PH: Diacetylchitobiose-6-phosphate hydrolase | Diacetylchitobiose-6-phosphate + H2O → N-Acetyl-D-glucosamine 6-phosphate + N-Acetyl-D-glucosamine | cytosol | - | k141_2916_120 | -
DKGLCNR1: 2,5-diketo-D-gluconate reductase | 2,5-diketo-D-gluconate + H+ + NADPH → 2-Dehydro-L-gulonate + NADP+ | cytosol | - | k141_1823_1 or k141_232_55 or k141_922_57 | -
2DGULRGx: 2-Dehydro-L-gulonate reductase to gluconate (NADH) | 2-Dehydro-L-gulonate + H+ + NADH → D-Gluconate + NAD+ | cytosol | - | k141_3201_18 | -
2DGULRGy: 2-Dehydro-L-gulonate reductase to gluconate (NADPH) | 2-Dehydro-L-gulonate + H+ + NADPH → D-Gluconate + NADP+ | cytosol | - | k141_3201_18 | -
2DGULRx: 2-dehydro-L-gulonate reductase (NADH) | 2-Dehydro-L-gulonate + H+ + NADH → L-Idonate + NAD+ | cytosol | - | k141_3201_18 | -
2DGULRy: 2-dehydro-L-gulonate reductase (NADPH) | 2-Dehydro-L-gulonate + H+ + NADPH → L-Idonate + NADP+ | cytosol | - | k141_3201_18 | -
DKGLCNR2x: 2,5-diketo-D-gluconate reductase (NADH) | 2,5-diketo-D-gluconate + H+ + NADH → 5-Dehydro-D-gluconate + NAD+ | cytosol | - | k141_3201_18 | -
DKGLCNR2y: 2,5-diketo-D-gluconate reductase (NADPH) | 2,5-diketo-D-gluconate + H+ + NADPH → 5-Dehydro-D-gluconate + NADP+ | cytosol | 1.1.1.215 | k141_3201_18 | -
DRBK: Deoxyribokinase | ATP + Deoxyribose → 2-Deoxy-D-ribose 5-phosphate + ADP + H+ | cytosol | 2.7.1.15 | k141_1322_23 or k141_155_8 or k141_1997_12 or k141_792_6 | -
DRPA: Deoxyribose-phosphate aldolase | 2-Deoxy-D-ribose 5-phosphate → Acetaldehyde + Glyceraldehyde 3-phosphate | cytosol | 4.1.2.4 | k141_1346_94 | -
PPM2: Phosphopentomutase 2 (deoxyribose) | 2-Deoxy-D-ribose 1-phosphate ⇌ 2-Deoxy-D-ribose 5-phosphate | cytosol | 5.4.2.7 | k141_1346_96 | -
DTARTD: D(-)-tartrate dehydratase | D-tartrate → H2O + Oxaloacetate | cytosol | 4.2.1.81 | k141_1262_43 or k141_2015_8 or k141_416_4 | -
F1PP: D-fructose 1-phosphate phosphatase | D-Fructose 1-phosphate + H2O → D-Fructose + Phosphate | cytosol | - | k141_1313_4 or k141_152_46 or k141_283_6 or k141_3367_51 | -
FCI: L-fucose isomerase | L-Fucose ⇌ L-fuculose | cytosol | 5.3.1.3 | k141_3145_63 | -
FCLK: L-fuculokinase | ATP + L-fuculose → ADP + L-Fuculose 1-phosphate + H+ | cytosol | 2.7.1.51 | k141_3145_62 | -
FFSD: Beta-fructofuranosidase | H2O + Sucrose 6-phosphate → D-Fructose + D-Glucose 6-phosphate | cytosol | 3.2.1.26 | k141_155_5 | -
FRUK: Fructose-1-phosphate kinase | ATP + D-Fructose 1-phosphate → ADP + D-Fructose 1,6-bisphosphate + H+ | cytosol | 2.7.1.56 | k141_3640_86 | -
FRULYSK: Fructoselysine Kinase | ATP + Fructoselysine → ADP + Fructoselysine Phosphate + H+ | cytosol | - | k141_155_8 | -
G2PP: Glycerol-2-phosphate phosphatase | Glycerol 2-phosphate + H2O → Glycerol + Phosphate | cytosol | 3.1.3.19 | k141_3568_30 | -
G2PPpp: Glycerol 2-phosphate phosphatase (periplasmic) | Glycerol 2-phosphate + H2O → Glycerol + Phosphate | periplasm | 3.1.3.19 | k141_1091_32 or k141_68_18 | -
GALCTD: Galactarate dehydratase | D-Galactarate → 5-Dehydro-4-deoxy-D-glucarate + H2O | cytosol | 4.2.1.42 | k141_2015_40 or k141_2143_58 | -
GLCRAL: 5-dehydro-4-deoxyglucarate aldolase | 5-Dehydro-4-deoxy-D-glucarate → 2-Hydroxy-3-oxopropanoate + Pyruvate | cytosol | 4.1.2.20 | k141_2143_56 | -
HPYRI: Hydroxypyruvate isomerase | Hydroxypyruvate ⇌ 2-Hydroxy-3-oxopropanoate | cytosol | 5.3.1.22 | k141_1107_19 or k141_3243_2 | -
TRSARr: Tartronate semialdehyde reductase | 2-Hydroxy-3-oxopropanoate + H+ + NADH ⇌ (R)-Glycerate + NAD+ | cytosol | 1.1.1.60 | k141_1107_20 or k141_2143_55 | -
GALCTLO: L-galactonate oxidoreductase | L-Galactonate + NAD+ → H+ + NADH + D-Tagaturonate | cytosol | 1.1.1. | k141_1346_70 | -
GUI2: Glucuronate isomerase (D-galacturonate) | D-Galacturonate ⇌ D-Tagaturonate | cytosol | 5.3.1.12 | k141_2143_22 | -
TAGURr: Tagaturonate reductase | D-Altronate + NAD+ ⇌ H+ + NADH + D-Tagaturonate | cytosol | 1.1.1.58 | k141_2903_35 | -
GALCTND: Galactonate dehydratase | D-Galactonate → 2-Dehydro-3-deoxy-D-galactonate + H2O | cytosol | 4.2.1.140, 4.2.1.6 | k141_1313_9 or k141_3483_1 | -
DDGALK: 2-dehydro-3-deoxygalactonokinase | 2-Dehydro-3-deoxy-D-galactonate + ATP → 2-Dehydro-3-deoxy-D-galactonate 6-phosphate + ADP + H+ | cytosol | 2.7.1.178, 2.7.1.58 | k141_1313_7 | -
GALM2pp: Aldose-1-epimerase | Beta D-Galactose → D-Galactose | periplasm | 5.1.3.3 | k141_654_13 | -
GALS3: A-galactosidase (melibiose) | H2O + Melibiose → D-Galactose + D-Glucose | cytosol | 3.2.1.22 | k141_1925_1 or k141_2198_2 or k141_68_37 | -
GALKr: Galactokinase | ATP + D-Galactose ⇌ ADP + Alpha-D-Galactose 1-phosphate + H+ | cytosol | 2.7.1.6 | k141_654_12 | -
GLCRD: Glucarate dehydratase | D-Glucarate → 5-Dehydro-4-deoxy-D-glucarate + H2O | cytosol | 4.2.1.40 | k141_3145_77 or k141_3145_78 | -
GLTPD: Galactitol-1-phosphate dehydrogenase | Galactitol 1-phosphate + NAD+ ⇌ H+ + NADH + D-Tagatose 6-phosphate | cytosol | 1.1.1.251 | k141_1091_27 or k141_2015_41 or k141_3201_85 or k141_424_60 | -
PFK_2: Phosphofructokinase | ATP + D-Tagatose 6-phosphate → ADP + H+ + D-Tagatose 1,6-biphosphate | cytosol | 2.7.1.11, 2.7.1.144, 2.7.1.56 | k141_1553_1 or k141_1997_48 or k141_2916_109 or k141_424_64 | -
HPYRP: 3-phosphohydroxypyruvate phosphatase | 3-Phosphohydroxypyruvate + H2O → Hydroxypyruvate + Phosphate | cytosol | - | k141_2916_197 | -
HPYRRx: Hydroxypyruvate reductase (NADH) | H+ + Hydroxypyruvate + NADH → (R)-Glycerate + NAD+ | cytosol | 1.1.1.26, 1.1.1.29, 1.1.1.81 | k141_2528_4 or k141_3169_128 or k141_3201_18 or k141_757_2 | -
HPYRRy: Hydroxypyruvate reductase (NADPH) | H+ + Hydroxypyruvate + NADPH → (R)-Glycerate + NADP+ | cytosol | 1.1.1.79, 1.1.1.81 | k141_3169_128 or k141_3201_18 or k141_757_2 | -
INOSR: Ketoinositol reductase | 2-Inosose + H+ + NADPH → Myo-Inositol + NADP+ | cytosol | - | k141_2192_2 | -
INOSTO: Myo-Inositol:oxygen oxidoreductase | Myo-Inositol + O2 ⇌ D-Glucuronate + H2O + H+ | cytosol | 1.13.99.1 | k141_1835_157 | -
GUI1: Glucuronate isomerase (D-glucuronate) | D-Glucuronate ⇌ D-Fructuronate | cytosol | 5.3.1.12 | k141_2143_22 | -
MANAO: Mannonate oxidoreductase | D-Mannonate + NAD+ ⇌ D-Fructuronate + H+ + NADH | cytosol | 1.1.1.57 | k141_1346_32 or k141_2627_26 | -
LACZ: B-galactosidase | H2O + Lactose → D-Galactose + D-Glucose | cytosol | 3.2.1.108, 3.2.1.23 | k141_1323_7 or k141_2143_8 or k141_2949_42 | -
LACZpp: B-galactosidase | H2O + Lactose → D-Galactose + D-Glucose | periplasm | 3.2.1.108, 3.2.1.23 | k141_1323_7 | -
LYXI: Lyxose isomerase | L-Lyxose → L-Xylulose | cytosol | 5.3.1.- | k141_1997_35 | -
XYLK2: L-xylulokinase | ATP + L-Xylulose → ADP + H+ + L-Xylulose 5-phosphate | cytosol | 2.7.1.53 | k141_1346_180 or k141_2126_2 or k141_3201_46 | -
MALDDH: Malate decarboxylating oxidoreductase (decarboxylating) | D-Malate + NAD+ → CO2 + NADH + Pyruvate | cytosol | 1.1.1.83 | k141_2916_184 | -
MANPGH: 2-O-alpha-mannosyl-6-phosphate-D-glycerate hydrolase | H2O + 2(alpha-D-Mannosyl-6-phosphate)-D-glycerate → (R)-Glycerate + D-Mannose 6-phosphate | cytosol | 3.2.1.170 | - | -
MN6PP: Mannose 6-phosphate phosphatase | H2O + D-Mannose 6-phosphate → D-Mannose + Phosphate | cytosol | - | k141_1313_4 or k141_1330_7 or k141_2916_113 or k141_3367_51 | -
HEX4: Hexokinase (D-mannose:ATP) | ATP + D-Mannose → ADP + H+ + D-Mannose 6-phosphate | cytosol | 2.7.1.1, 2.7.1.7 | k141_3169_40 or k141_68_29 | -
PMANM: Phosphomannomutase | D-Mannose 1-phosphate ⇌ D-Mannose 6-phosphate | cytosol | 5.4.2.8 | k141_2143_102 or k141_424_19 | -
METGLCUR: 1-O-Methyl-Beta-D-glucuronidase | H2O + 1-O-methyl-Beta-D-glucuronate → D-Glucuronate + Methanol | cytosol | - | k141_2015_3 | -
ALCD1: Alcohol dehydrogenase (methanol) | Methanol + NAD+ ⇌ Formaldehyde + H+ + NADH | cytosol | 1.1.1.244 | k141_2916_118 or k141_2949_54 or k141_3201_59 | -
MNNH: D-mannonate hydrolyase | D-Mannonate → 2-Dehydro-3-deoxy-D-gluconate + H2O | cytosol | 4.2.1.8 | k141_1346_31 | -
OBTFL: 2-Oxobutanoate formate lyase | 2-Oxobutanoate + CoA → Formate + Propanoyl-CoA | cytosol | 2.3.1.54 | k141_105_14 or k141_1304_6 or k141_1997_89 or k141_299_9 or (k141_105_14 and k141_105_15) or (k141_1304_6 and k141_1304_7) or (k141_1304_7 and k141_2143_46) or (k141_1997_89 and k141_3367_53) or (k141_1304_6 and k141_1304_7 and k141_299_9) | -
FORCT: Formyl-CoA Transferase | Formyl-CoA(4-) + Oxalate ⇌ Formate + Oxalyl-CoA | cytosol | 2.8.3.16 | k141_487_9 | -
OXCDC: Oxalyl-CoA decarboxylase | H+ + Oxalyl-CoA → CO2 + Formyl-CoA(4-) | cytosol | 4.1.1.8 | k141_487_8 | -
PACCOAE: Ring 1,2-phenylacetyl-CoA epoxidase (NADPH) | H+ + NADPH + O2 + Phenylacetyl-CoA → H2O + NADP+ + Ring 1,2-epoxyphenylacetyl-CoA | cytosol | - | k141_3367_105 | -
REPHACCOAI: Ring 1,2-epoxyphenylacetyl-CoA isomerase (oxepin-CoA forming) | Ring 1,2-epoxyphenylacetyl-CoA ⇌ 2-oxepin-2(3H)-ylideneacetyl-CoA | cytosol | - | k141_152_17 | -
OXCOAHDH: Oxepin-CoA hydrolase/ 3-oxo-5,6-dehydrosuberyl-CoA semialdehyde dehydrogenase (NADP+) | 2-oxepin-2(3H)-ylideneacetyl-CoA + 2 H2O + NADP+ → 3-oxo-5,6-dehydrosuberyl-CoA + 2 H+ + NADPH | cytosol | - | - | -
OXDHCOAT: 3-oxo-5,6-dehydrosuberyl-CoA thiolase | 3-oxo-5,6-dehydrosuberyl-CoA + CoA → 2,3-dehydroadipyl-CoA + Acetyl-CoA | cytosol | 2.3.1.223 | k141_814_22 or (k141_152_17 and k141_814_22) | -
DHACOAH: 2,3-dehydroadipyl-CoA hydratase | 2,3-dehydroadipyl-CoA + H2O ⇌ (3S)-3-Hydroxyadipyl-CoA | cytosol | 4.2.1.17 | k141_1346_153 or k141_152_97 or k141_814_23 | -
ACACCT: Acetyl-CoA:acetoacetyl-CoA transferase | Acetoacetate + Acetyl-CoA → Acetoacetyl-CoA + Acetate | cytosol | 2.8.3.8, 2.8.3.9 | k141_2916_76 or (k141_3640_33 and k141_3640_34) | -
HXCT: Acetyl-CoA:hexanoate-CoA transferase | Acetyl-CoA + Hexanoate (n-C6:0) → Acetate + Hexanoyl-CoA (n-C6:0CoA) | cytosol | 2.8.3.8 | k141_3640_33 and k141_3640_34 | -
PGLYCP: Phosphoglycolate phosphatase | 2-Phosphoglycolate + H2O → Glycolate + Phosphate | cytosol | 3.1.3.18 | k141_1835_43 | -
GLYCTO2: Glycolate oxidase | Glycolate + Ubiquinone-8 → Glyoxylate + Ubiquinol-8 | cytosol | - | k141_1352_3 or k141_523_36 or (k141_523_34 and k141_523_35 and k141_523_36) | -
GLYCTO3: Glycolate oxidase | Glycolate + Menaquinone 8 → Glyoxylate + Menaquinol 8 | cytosol | - | k141_1352_3 or k141_523_36 or (k141_523_34 and k141_523_35 and k141_523_36) | -
GLYCTO4: Glycolate oxidase | 2-Demethylmenaquinone 8 + Glycolate → 2-Demethylmenaquinol 8 + Glyoxylate | cytosol | - | k141_1352_3 or k141_523_36 or (k141_523_34 and k141_523_35 and k141_523_36) | -
PHYTSpp: Phytase (periplasm) | 6 H2O + Myo-Inositol hexakisphosphate → Myo-Inositol + 6 Phosphate | periplasm | - | k141_1850_18 | -
PPDOy: Propane-1,2-diol:NADP+ 1-oxidoreductase | H+ + D-Lactaldehyde + NADPH → (R)-Propane-1,2-diol + NADP+ | cytosol | 1.1.1 | k141_232_55 or k141_2949_24 | -
PPPNDO: Phenylpropanoate Dioxygenase | H+ + NADH + O2 + Phenylpropanoate → Cis-3-(3-carboxyethyl)-3,5-cyclohexadiene-1,2-diol + NAD+ | cytosol | 1.14.12.19 | k141_3568_35 and k141_3568_36 and k141_3568_37 and k141_3568_39 | -
DHPPD: 2,3-dihydroxyphenylpropionate dehydrogenase | Cis-3-(3-carboxyethyl)-3,5-cyclohexadiene-1,2-diol + NAD+ → 3-(2,3-Dihydroxyphenyl)propanoate + H+ + NADH | cytosol | 1.3.1.87 | k141_3568_38 | -
R5PPpp: Ribose 5-phosphate phosphatase | H2O + Alpha-D-Ribose 5-phosphate → Phosphate + D-Ribose | periplasm | - | k141_1091_32 or k141_68_18 | -
RMI: L-rhamnose isomerase | L-Rhamnose ⇌ L-Rhamnulose | cytosol | 5.3.1.14 | k141_1997_35 | -
RMK: Rhamnulokinase | ATP + L-Rhamnulose → ADP + H+ + L-Rhamnulose 1-phosphate | cytosol | 2.7.1.5 | k141_1997_36 | -
RU5PP: Ribulose-5-Phosphate Phosphatase | H2O + D-Ribulose 5-phosphate → Phosphate + D-Ribulose | cytosol | - | k141_152_46 | -
SUCR: Sucrose hydrolyzing enzyme | H2O + Sucrose → D-Fructose + D-Glucose | cytosol | 2.4.1.10, 2.4.1.4, 2.4.1.9, 3.2.1.10, 3.2.1.20, 3.2.1.26, 3.2.1.48 | k141_155_5 or k141_532_109 | -
TAG1PK: D Tagatose 1 phosphate kinase | ATP + D-Tagatose-1-phosphate → ADP + 3 H+ + D-Tagatose 1,6-biphosphate | cytosol | - | k141_2916_109 | -
TARTD: L(+)-tartrate dehydratase | L-tartrate → H2O + Oxaloacetate | cytosol | 4.2.1.32 | (k141_232_6 and k141_232_7) or (k141_3356_1 and k141_3356_2) | -
TAUDO: Taurine dioxygenase | 2-Oxoglutarate + O2 + Taurine → Aminoacetaldehyde + CO2 + H+ + Sulfite + Succinate | cytosol | 1.14.11.17 | k141_68_6 | -
TREHpp: Alpha,alpha-trehalase (periplasm) | H2O + Trehalose → 2 D-Glucose | periplasm | 3.2.1.28 | k141_2082_15 | -
UACGALPpp: UDP-N-acetyl-D-galactosamine pyrophosphohydrolase (periplasm) | H2O + UDP-N-acetyl-D-galactosamine → N-Acetyl-D-galactosamine 1-phosphate + 2 H+ + UMP | periplasm | 3.6.1.45 | k141_557_13 | -
ACGAL1PPpp: N-acetyl-D-galactosamine 1-phosphatase (periplasm) | N-Acetyl-D-galactosamine 1-phosphate + H2O → N-Acetyl-D-galactosamine + Phosphate | periplasm | 3.1.3.10 | - | -
UACGAMPpp: UDP-N-acetyl-D-glucosamine pyrophosphohydrolase (periplasm) | H2O + UDP-N-acetyl-D-glucosamine → N-Acetyl-D-glucosamine 1-phosphate + 2 H+ + UMP | periplasm | 3.6.1.45 | k141_557_13 | -
UDPGALPpp: UDPgalactose pyrophosphohydrolase | H2O + UDPgalactose → Alpha-D-Galactose 1-phosphate + 2 H+ + UMP | periplasm | 3.6.1.45 | k141_557_13 | -
GAL1PPpp: D-galactose 1-phosphatase | Alpha-D-Galactose 1-phosphate + H2O → D-Galactose + Phosphate | periplasm | 3.1.3.94 | k141_3169_152 | -
UDPGPpp: UDPglucose pyrophosphohydrolase | H2O + UDPglucose → D-Glucose 1-phosphate + 2 H+ + UMP | periplasm | 3.6.1.45, 3.6.1.8, 3.6.1.9 | k141_557_13 | -
UGLCURPpp: UDP-D-glucuronate pyrophosphohydrolase (periplasm) | H2O + UDP-D-glucuronate → D-Glucuronate 1-phosphate + 2 H+ + UMP | periplasm | - | k141_557_13 | -
URIH: Uridine hydrolase | H2O + Uridine → D-Ribose + Uracil | cytosol | 3.2.2.3 | k141_1315_85 or k141_1346_147 or k141_3640_92 | -
VCOAD: Acyl-CoA dehydrogenase (pentanoyl-CoA) | FAD + Pentanoyl-CoA ⇌ FADH2 + Pent-2-enoyl-CoA | cytosol | - | k141_1346_156 or k141_922_46 | -
XYLI1: Xylose isomerase | D-Xylose ⇌ D-Xylulose | cytosol | 5.3.1.5 | k141_3201_31 | -
XYLK: Xylulokinase | ATP + D-Xylulose → ADP + H+ + D-Xylulose 5-phosphate | cytosol | 2.7.1.17 | k141_1346_180 or k141_3201_30 | -
GGGABADr: Gamma-glutamyl-gamma aminobutyric acid dehydrogenase | Gamma-glutamyl-gamma-butyraldehyde + H2O + NADP+ ⇌ Gamma-glutamyl-gamma aminobutyric acid + 2 H+ + NADPH | cytosol | 1.2.1.- | k141_271_56 | -
GGGABAH: Gamma-glutamyl-gamma-aminobutyric acid hydrolase | Gamma-glutamyl-gamma aminobutyric acid + H2O → 4-Aminobutanoate + L-Glutamate | cytosol | 3.5.1.94 | k141_271_54 | -
GGPTRCS: Gamma glutamyl putrescine synthase | ATP + L-Glutamate + Putrescine → ADP + Gamma-glutamyl-putrescine + H+ + Phosphate | cytosol | 6.3.1.11 | k141_271_53 | -
GGPTRCO: Gamma glutamyl putrescine oxidase | Gamma-glutamyl-putrescine + H2O + O2 → Gamma-glutamyl-gamma-butyraldehyde + Hydrogen peroxide + Ammonium | cytosol | - | k141_271_57 | -

Genes: k141_1997_59, k141_232_56, k141_3201_18, k141_2949_48, k141_2949_45, k141_532_134, k141_3145_25, k141_2916_305, k141_3201_37, k141_2627_9, k141_283_27, k141_2916_120, k141_621_60, k141_2916_76, k141_3640_33, k141_3640_34, k141_2198_55, k141_2949_33, k141_896_77, k141_2028_3, k141_2143_145, k141_1315_85, k141_1346_147, k141_3640_92, k141_1315_100, k141_2143_67, k141_3380_2, k141_2916_118, k141_2949_54, k141_3201_59, k141_1784_2, k141_2030_1, k141_2783_30, k141_3201_57, k141_3568_42, k141_415_69, k141_271_56, k141_2949_7, k141_415_36, k141_597_2, k141_896_58, k141_2916_132, k141_696_25, k141_1107_10, k141_232_62, k141_532_137, k141_283_6, k141_68_18, k141_2198_38, k141_2198_32, k141_1107_25, k141_1107_26, k141_2198_37, k141_1927_2, k141_2143_21, k141_1835_76, k141_1804_2, k141_2143_143, k141_2143_142, k141_3145_63, k141_1346_179, k141_532_120, k141_532_56, k141_271_37, k141_2916_215, k141_2949_10, k141_2963_11, k141_2963_15, k141_3640_35, k141_415_81, k141_424_52, k141_896_6, k141_3568_35, k141_3568_36, k141_3568_37, k141_3568_39, k141_621_90, k141_1313_7, k141_2963_14, k141_424_69, k141_88_1, k141_1313_8, k141_1346_153, k141_152_97, k141_814_23, k141_2082_17, k141_2082_18, k141_896_88, k141_2082_16, k141_896_89, k141_3568_38, k141_2949_46, k141_3640_4, k141_1823_1, k141_232_55, k141_922_57, k141_1322_23, k141_155_8, k141_1997_12, k141_792_6, k141_1346_94, k141_1262_43, k141_2015_8, k141_416_4, k141_1313_4, k141_152_46, k141_3367_51, k141_1330_7, k141_3145_62, k141_3145_65, k141_532_62, k141_155_5, k141_487_9, k141_3640_86, k141_3568_30, k141_1091_32, k141_3201_77, k141_1315_98, k141_1315_101, k141_2143_73, k141_3169_152, k141_2015_40, k141_2143_58, k141_1346_70, k141_1313_9, k141_3483_1, k141_654_12, k141_654_13, k141_1925_1, k141_2198_2, k141_68_37, k141_2916_113, k141_271_54, k141_271_57, k141_271_53, k141_2143_56, k141_3145_77, k141_3145_78, k141_1091_27, k141_2015_41, k141_3201_85, k141_424_60, k141_1315_43, k141_1997_84, k141_1352_3, k141_523_36, k141_523_34, k141_523_35, k141_155_9, k141_1997_58, k141_1835_100, k141_532_136, k141_151_32, k141_2143_22, k141_3169_40, k141_68_29, k141_1313_76, k141_2949_47, k141_2949_50, k141_1107_19, k141_3243_2, k141_2916_197, k141_2528_4, k141_3169_128, k141_757_2, k141_532_135, k141_2192_2, k141_1835_157, k141_2126_3, k141_3201_47, k141_532_60, k141_1323_7, k141_2143_8, k141_2949_42, k141_415_12, k141_3145_66, k141_2949_24, k141_1997_35, k141_3201_66, k141_2916_184, k141_2015_7, k141_424_20, k141_1346_32, k141_2627_26, k141_1346_156, k141_2949_32, k141_2352_39, k141_2949_30, k141_2949_31, k141_2015_3, k141_1346_234, k141_271_27, k141_3360_2, k141_1997_7, k141_532_109, k141_1835_77, k141_621_45, k141_621_47, k141_1346_31, k141_2872_2, k141_105_14, k141_1304_6, k141_1997_89, k141_299_9, k141_105_15, k141_1304_7, k141_2143_46, k141_3367_53, k141_621_44, k141_487_8, k141_814_22, k141_152_17, k141_3367_105, k141_1553_1, k141_1997_48, k141_2916_109, k141_424_64, k141_1835_43, k141_1315_111, k141_2143_102, k141_271_73, k141_3201_81, k141_424_19, k141_1850_18, k141_152_49, k141_2143_47, k141_2916_279, k141_2798_2, k141_1346_96, k141_1835_38, k141_152_50, k141_2231_1, k141_896_50, k141_1346_180, k141_2903_45, k141_1346_178, k141_1835_44, k141_3201_49, k141_1997_36, k141_1997_34, k141_283_16, k141_2903_35, k141_232_6, k141_232_7, k141_3356_1, k141_3356_2, k141_68_6, k141_2143_69, k141_2143_62, k141_2783_22, k141_424_65, k141_271_72, k141_2916_278, k141_2082_15, k141_2963_21, k141_1107_20, k141_2143_55, k141_557_13, k141_1330_47, k141_3201_87, k141_654_10, k141_654_11, k141_922_46, k141_3201_48, k141_532_61, k141_3201_31, k141_3201_30, k141_2126_2, k141_3201_46